Reactions with no subsystem in Bacillus subtilis subsp natto BEST195
Subsystem of AGORA2 Bacillus subtilis subsp natto BEST195, a genome-scale metabolic model of Bacillus subtilis subsp natto BEST195, version 2.01. It holds 23 reactions and 38 genes.

1. ATP synthase (four protons for one ATP) (ATPS4), EC 3.6.3.14
   ADP [cytosol] + 4 H+ [extracellular space] + phosphate [cytosol] -> ATP [cytosol] + H2O [cytosol] + 3 H+ [cytosol]
   Genes: unknown gene and BSNT_RS19600 and unknown gene and BSNT_RS19595 and unknown gene and BSNT_RS19605 and BSNT_RS19630 and BSNT_RS19585 and BSNT_RS19590
   MetaNetX MNXR81785

2. cytochrome oxidase bd (ubiquinol-8: 2 protons) (CYTBD), EC 1.10.3.14
   2 H+ [cytosol] + 0.5 O2 [cytosol] + Ubiquinol-8 [cytosol] -> H2O [cytosol] + 2 H+ [extracellular space] + Ubiquinone-8 [cytosol]
   Genes: 645657.3.3990_17.peg or 645657.3.3991_19.peg or 645657.3.769.peg or 645657.3.770_17.peg
   MetaNetX MNXR55178

3. menaquinol oxidase (7:2 protons) (CYTB_B3), EC 1.10.3.12
   4 H+ [cytosol] + Menaquinol 7 [cytosol] + 0.5 O2 [cytosol] -> H2O [cytosol] + 4 H+ [extracellular space] + Menaquinone 7 [cytosol]
   Genes: BSNT_RS20275 and BSNT_RS20270 and BSNT_RS20280 and BSNT_RS20285
   MetaNetX MNXR94323

4. Cytochrome-c reductase (menaquinol 7: 3 protons) (CYOR3), EC 1.10.2.2
   2 Ferricytochrome c [cytosol] + H+ [cytosol] + Menaquinol 7 [cytosol] <-> 2 Ferrocytochrome C [cytosol] + 3 H+ [extracellular space] + Menaquinone 7 [cytosol]
   Genes: BSNT_RS11535 and BSNT_RS11540 and BSNT_RS11530
   MetaNetX MNXR94321

5. cytochrome-c oxidase (2 protons) (CYO1b), EC 1.9.3.1
   2 Ferrocytochrome C + 2 H+ + 0.5 O2 -> 2 Ferricytochrome c + H2O  (cytosol)
   Genes: BSNT_RS08340 or BSNT_RS08355 or BSNT_RS08345 or BSNT_RS08350
   MetaNetX MNXR68605

6. cytochrome-c oxidase (H+/e- = 2) (CYOO3), EC 1.9.3.1
   2 Ferrocytochrome C [cytosol] + 6 H+ [cytosol] + 0.5 O2 [cytosol] -> 2 Ferricytochrome c [cytosol] + H2O [cytosol] + 4 H+ [extracellular space]
   Genes: BSNT_RS08350 and BSNT_RS08355 and BSNT_RS08340 and BSNT_RS08345
   MetaNetX MNXR80471

7. FMNH2-dependent monooxygenase (FDMO), EC 1.14.14.5
   Reduced FMN + Isethionic acid + O2 -> FMN + glycolaldehyde + H2O + H+ + Sulfite  (cytosol)
   Genes: BSNT_RS04940
   MetaNetX MNXR82815

8. FMNH2-dependent monooxygenase (methanesulfonate) (FDMO2), EC 1.14.14.34, 1.14.14.5, 1.14.14.
   Reduced FMN + methanesulfonate + O2 -> formaldehyde + FMN + H2O + H+ + Sulfite  (cytosol)
   Genes: BSNT_RS04940
   MetaNetX MNXR82816

9. FMNH2-dependent monooxygenase (ethanesulfonate) (FDMO3)
   ethanesulfonate + Reduced FMN + O2 -> Acetaldehyde + FMN + H2O + H+ + Sulfite  (cytosol)
   Genes: BSNT_RS04940
   MetaNetX MNXR82817

10. FMNH2-dependent monooxygenase (butanesulfonate) (FDMO4), EC 1.14.14.5
   butanesulfonate + Reduced FMN + O2 -> Butanal + FMN + H2O + H+ + Sulfite  (cytosol)
   Genes: BSNT_RS04940
   MetaNetX MNXR82818

11. FMN-dependent monooxygenase (hexanesulfonate) (FDMO5)
   Reduced FMN + hexanesulfonate + O2 -> FMN + H2O + H+ + hexanal + Sulfite  (cytosol)
   Genes: BSNT_RS04940
   MetaNetX MNXR94327

12. FMNH2-dependent monooxygenase (sulfoacetate) (FDMO6)
   Reduced FMN + O2 + sulfoacetate -> FMN + glyoxylate + H2O + H+ + Sulfite  (cytosol)
   Genes: BSNT_RS04940
   MetaNetX MNXR82820

13. hydrogenase (ubiquinone-8: 2 protons) (HYD1), EC 1.12.99.6
   Hydrogen [cytosol] + 2 H+ [cytosol] + Ubiquinone-8 [cytosol] -> 2 H+ [extracellular space] + Ubiquinol-8 [cytosol]
   Genes: unknown gene and (BSNT_RS15580 or BSNT_RS20605) and unknown genes
   MetaNetX MNXR69266

14. NADH dehydrogenase (ubiquinone-8 ) (NADH5), EC 1.6.5.3
   H+ + NADH + Ubiquinone-8 -> NAD+ + Ubiquinol-8  (cytosol)
   Genes: (BSNT_RS16580 or BSNT_RS06920 or BSNT_RS16425) or BSNT_RS01180
   MetaNetX MNXR83430

15. NADH dehydrogenase (demethylmenaquinone-8 & 0 protons) (NADH9), EC 1.6.5.3
   2-Demethylmenaquinone 8 + H+ + NADH -> 2-Demethylmenaquinol 8 + NAD+  (cytosol)
   Genes: (BSNT_RS16425 or BSNT_RS06920 or BSNT_RS16580) or BSNT_RS01180
   MetaNetX MNXR26765

16. Nitrate reductase (Ubiquinol-8) (NO3R1), EC 1.7.99.4
   2 H+ [cytosol] + Nitrate [cytosol] + Ubiquinol-8 [cytosol] -> H2O [cytosol] + 2 H+ [extracellular space] + Nitrite [cytosol] + Ubiquinone-8 [cytosol]
   Genes: 645657.3.606_3.peg or 645657.3.607_4.peg or 645657.3.608_2.peg or 645657.3.609_1.peg
   MetaNetX MNXR55771

17. nitrite Reductase (NADH) (NTRIR2x), EC 1.7.1.15
   5 H+ + 3 NADH + Nitrite -> 2 H2O + 3 NAD+ + Ammonium  (cytosol)
   Genes: 645657.3.1220_52.peg or 645657.3.1221_49.peg
   MetaNetX MNXR83471

18. Nitrite reductase (NADP) (NTRIR2y), EC 1.7.1.4
   5 H+ + 3 NADPH + Nitrite -> 2 H2O + 3 NADP+ + Ammonium  (cytosol)
   Genes: 645657.3.1220_52.peg or 645657.3.1221_49.peg
   MetaNetX MNXR83472

19. Cytochrome oxidase, proton pump (Menaquinol) (CYOmq), EC 1.10.3.12
   4 H+ [cytosol] + Menaquinol 8 [cytosol] + 0.5 O2 [cytosol] -> H2O [cytosol] + 4 H+ [extracellular space] + Menaquinone 8 [cytosol]
   Genes: 645657.3.2528_5.peg or 645657.3.2529_6.peg or 645657.3.2531_7.peg or 645657.3.2532_8.peg

20. NADH dehydrogenase (menaquinone-8 & 0 protons) (NADH10), EC 1.6.5.3
   H+ + Menaquinone 8 + NADH -> Menaquinol 8 + NAD+  (cytosol)
   Genes: (BSNT_RS06920 or BSNT_RS16580 or BSNT_RS16425) or BSNT_RS01180
   MetaNetX MNXR83428

21. cytochrome oxidase bd (menaquinol-8: 2 protons) (CYTBD2), EC 1.10.3.12
   2 H+ [cytosol] + Menaquinol 8 [cytosol] + 0.5 O2 [cytosol] -> H2O [cytosol] + 2 H+ [extracellular space] + Menaquinone 8 [cytosol]
   Genes: 645657.3.3990_17.peg or 645657.3.3991_19.peg or 645657.3.769.peg or 645657.3.770_17.peg
   MetaNetX MNXR68616

22. bio1
   0.0079397 10-Formyltetrahydrofolate + 0.0079397 2-Demethylmenaquinone 8 + 0.0079397 5-Methyltetrahydrofolate + 0.0079397 acyl carrier protein + 0.0018061 Peptidoglycan polymer (n subunits) + 0.0079397 Adenosylcobalamin + 0.0018061 Anteisoheptadecanoyllipoteichoic acid (n=24), linked, unsubstituted + 0.0018061 Anteisoheptadecanoyllipoteichoic acid (n=24), linked, N-acetyl-D-glucosamine + 0.0018061 Anteisoheptadecanoyllipoteichoic acid (n=24), linked, D-alanine substituted + 0.0018061 Anteisoheptadecanoyllipoteichoic acid (n=24), linked, glucose substituted + 0.26756 L-alanine + 0.0079397 S-Adenosyl-L-methionine + 0.1934 L-arginine + 0.14833 L-asparagine + 0.14833 L-aspartate + 41.2914 ATP + 0.0079397 calcium(2+) + 0.0079397 Chloride + 0.0085871 cardiolipin (tetraoctadecanoyl, n-C18:0) + 0.0085871 cardiolipin (14-methyl-hexadecanoyl, anteiso-C17) + 0.0085871 cardiolipin (15-methyl-hexadecanoyl, iso-C17) + 0.0079397 CoA + 0.0079397 Co2+ + 0.026124 CTP + 0.0079397 Cu2+ + 0.056954 L-cysteine + 0.015185 dATP + 0.011691 dCTP + 0.011691 dGTP + DNA replication + 0.015185 dTTP + 0.0079397 FAD + 0.0079397 Fe2+ + 0.0079397 Fe3+ + 0.261 L-glutamine + 0.261 L-glutamate + 0.40933 Glycine + 0.0018061 glycerol teichoic acid (n=45), linked, unsubstituted + 0.0018061 glycerol teichoic acid (n=45), linked, D-ala substituted + 0.0018061 glycerol teichoic acid (n=45), linked, glucose substituted + 0.0079397 Reduced glutathione + 0.042403 GTP + 41.257 H+ + 0.081948 L-histidine + 0.0018061 Isoheptadecanoyllipoteichoic acid (n=24), linked, unsubstituted + 0.0018061 Isoheptadecanoyllipoteichoic acid (n=24), linked, N-acetyl-D-glucosamine + 0.0018061 Isoheptadecanoyllipoteichoic acid (n=24), linked, D-alanine substituted + 0.0018061 Isoheptadecanoyllipoteichoic acid (n=24), linked, glucose substituted + 0.27043 L-isoleucine + 0.0079397 potassium + 0.34746 L-leucine + 0.3237 L-lysine + 0.1135 L-methionine + 0.0079397 magnesium + 0.0079397 Mn2+ + 0.0079397 Menaquinone 8 + 0.0079397 NAD+ + 0.0079397 NADP+ + 0.0085871 phosphatidylethanolamine (dioctadecanoyl, n-C18:0) + 0.0085871 Phosphatidylethanolamine (14-methyl-hexadecanoyl, anteiso-C17) + 0.0085871 Phosphatidylethanolamine (15-methyl-hexadecanoyl, iso-C17) + 0.0085871 Phosphatidylglycerol (dioctadecanoyl, n-C18:0) + 0.0085871 Phosphatidylglycerol (14-methyl-hexadecanoyl, anteiso-C17) + 0.0085871 Phosphatidylglycerol (15-methyl-hexadecanoyl, iso-C17) + 0.17619 L-phenylalanine + 0.0079397 Protoheme + 0.16103 L-proline + Protein biosynthesis + 0.0079397 Putrescine + 0.0079397 Pyridoxal 5-phosphate + 0.0079397 Ubiquinone-8 + 0.0079397 Riboflavin + RNA transcription + 0.21675 L-serine + 0.0079397 Siroheme + 0.0079397 sulfate + 0.0079397 Spermidine + 0.0018061 Stearoyllipoteichoic acid (n=24), linked, unsubstituted + 0.0018061 Stearoyllipoteichoic acid (n=24), linked, N-acetyl-D-glucosamine + 0.0018061 Stearoyllipoteichoic acid (n=24), linked, D-alanine substituted + 0.0018061 Stearoyllipoteichoic acid (n=24), linked, glucose substituted + 0.0018061 minor teichoic acid (acetylgalactosamine glucose phosphate, n=30) + 0.001806 teichuronic acid (GlcA + GalNac, 45 repeating unit) + 0.0079397 5,6,7,8-Tetrahydrofolate + 0.0079397 Thiamine diphosphate + 0.18684 L-threonine + 0.054496 L-tryptophan + 0.11104 L-tyrosine + 0.0018061 Undecaprenyl diphosphate + 0.001806 UDP-D-glucuronate + 0.028225 UTP + 0.30772 L-valine + 0.0079397 Zinc -> 0.0072242 Peptidoglycan polymer (n-1 subunits) + 41.257 ADP + 0.0079397 apoprotein + Produced biomass + 0.0079397 Cobinamide + 0.0079397 5,6-Dimethylbenzimidazole + 45.354 H2O + 41.2491 phosphate + 0.1849 Diphosphate  (cytosol)

23. Nitrate reductase (Menaquinol-8) (NO3R2), EC 1.7.99.4
   2 H+ [cytosol] + Menaquinol 8 [cytosol] + Nitrate [cytosol] -> H2O [cytosol] + 2 H+ [extracellular space] + Menaquinone 8 [cytosol] + Nitrite [cytosol]
   Genes: 645657.3.606_3.peg or 645657.3.607_4.peg or 645657.3.608_2.peg or 645657.3.609_1.peg
   MetaNetX MNXR69545